Alcanivorax-pacificus (paromita98/RECONSTRUCTION-OF-GENOME-SCALE-METABOLIC-MODEL): thiamine salvage IV (yeast)
Organism: Isoalcanivorax pacificus
4 reactions.

reaction | equation | compartment | EC | gene rule | PMID
ATP:4-amino-5-hydroxymethyl-2-methylpyrimidine 5-phosphotransferase | ATP + Toxopyrimidine → H+ + ADP + 4-Amino-5-phosphomethyl-2-methylpyrimidine | cytosol | 2.7.1.49 | - | -
ATP:4-amino-2-methyl-5-phosphomethylpyrimidine phosphotransferase | H+ + ATP + 4-Amino-5-phosphomethyl-2-methylpyrimidine ⇌ ADP + 4-Amino-2-methyl-5-diphosphomethylpyrimidine | cytosol | 2.7.4.7 | - | -
2-methyl-4-amino-5-hydroxymethylpyrimidine-diphosphate:4-methyl-5-(2-phosphoethyl)-thiazole 2-methyl-4-aminopyridine-5-methenyltransferase | 4-Methyl-5--2-phosphoethyl-thiazole + 4-Amino-2-methyl-5-diphosphomethylpyrimidine → PPi + Thiamine phosphate | cytosol | 2.5.1.3 | - | -
thiamine-phosphate diphosphorylase | H+ + 4-Amino-2-methyl-5-diphosphomethylpyrimidine + 2-(2-Carboxy-4-methylthiazol-5-yl)ethyl phosphate → PPi + CO2 + Thiamine phosphate | cytosol | 2.5.1.3 | - | -